One subsystem of GCF_027687515.1 (pascalaldo/bigg_models_data), a genome-scale metabolic model of an organism or community that the file does not name: 4 reactions.
The model file names no subsystems; reactions are grouped by the subsystem or pathway that their identifiers have in BiGG, VMH, KEGG or MetaCyc, so a group may be only a fragment of its pathway.

1. R 3 Hydroxyacid Acyl CoA Synthetase  C101
   3 Hydroxy 4Z decenic acid + ATP + Coenzyme A -> 3 Hydroxy 4Z decenoyl CoA + AMP + Diphosphate  (cytosol)

2. 3 hydroxyacyl Coa dehydratase   R  3 hydroxy  4Z  decenyl CoA
   3 Hydroxy 4Z decenoyl CoA <-> 2 trans 4 cis decadienoyl CoA + H2O  (cytosol)

3. R  Hydroxyacyl CoANADP oxidoreductase
   3-Oxododecanoyl-CoA + H+ + Nicotinamide adenine dinucleotide phosphate - reduced <-> (R)-3-Hydroxydodecanoyl-CoA + Nicotinamide adenine dinucleotide phosphate  (cytosol)

4. R hydroxy acyl CoA thioesterase  C120
   (R)-3-Hydroxydodecanoyl-CoA + H2O -> 3 Hydroxydodecanoic acid + Coenzyme A + H+  (cytosol)

Subsystem: PHAs Metabolism